Exchange and demand reactions in Neisseria sicca
Subsystem of 490.6 (emmamglass/Bacterial_Pathogens_GENRE_Database), a genome-scale metabolic model of Neisseria sicca. It holds 40 reactions.

Boundary reactions, extracellular, both ways: Co3+; L-Histidine; Ca2+; Dethiobiotin; Manganese(IV) oxide; Mn2+; Mg; K+; TPP; Na+; Tetrathionate; H+; Phosphate; methymenaquinol 7; L-Alanine; L-Arginine; L-Asparagine; L-Aspartate; L-Cysteine; L-Glutamine; L-Glutamate; Glycine; L-Isoleucine; L-Leucine; L-Lysine; L-Methionine; L-Phenylalanine; L-Proline; L-Serine; L-Threonine; L-Tryptophan; L-Tyrosine; L-Valine; D-Glucose; Co2+; Fe2+; Cl-; Histidine; O2.
Boundary reactions, cytosol, leaves the system: Biomass.